# Cardiolipin Biosynthesis CL(18:1(9Z)/22:5(4Z,7Z,10Z,13Z,16Z)/18:1(9Z)/16:0) (PW299035)

Organism: Mus musculus
Category: Metabolic
Propagated by homology from PW217661

## Description
Cardiolipin (CL) is an important component of the inner mitochondrial membrane where it constitutes about 20% of the total lipid composition. It is essential for the optimal function of numerous enzymes that are involved in mitochondrial energy metabolism (Wikipedia). Cardiolipin biosynthesis occurs mainly in the mitochondria, but there also exists an alternative synthesis route for CDP-diacylglycerol that takes place in the endoplasmic reticulum. This second route may supplement this pathway. All membrane-localized enzymes are coloured dark green in the image. First, dihydroxyacetone phosphate (or glycerone phosphate) from glycolysis is used by the cytosolic enzyme glycerol-3-phosphate dehydrogenase [NAD(+)] to synthesize sn-glycerol 3-phosphate. Second, the mitochondrial outer membrane enzyme glycerol-3-phosphate acyltransferase esterifies an acyl-group to the sn-1 position of sn-glycerol 3-phosphate to form 1-acyl-sn-glycerol 3-phosphate (lysophosphatidic acid or LPA). Third, the enzyme 1-acyl-sn-glycerol-3-phosphate acyltransferase converts LPA into phosphatidic acid (PA or 1,2-diacyl-sn-glycerol 3-phosphate) by esterifying an acyl-group to the sn-2 position of the glycerol backbone. PA is then transferred to the inner mitochondrial membrane to continue cardiolipin synthesis. Fourth, magnesium-dependent phosphatidate cytidylyltransferase catalyzes the conversion of PA into CDP-diacylglycerol. Fifth, CDP-diacylglycerol--glycerol-3-phosphate 3-phosphatidyltransferase synthesizes phosphatidylglycerophosphate (PGP). Sixth, phosphatidylglycerophosphatase and protein-tyrosine phosphatase dephosphorylates PGP to form phosphatidylglycerol (PG). Last, cardiolipin synthase catalyzes the synthesis of cardiolipin by transferring a phosphatidyl group from a second CDP-diacylglycerol to PG. It requires a divalent metal cation cofactor.

## Reactions among these elements
1. Dihydroxyacetone phosphate + NADH => Glycerol 3-phosphate + NAD; catalysed by Glycerol-3-phosphate dehydrogenase [NAD(+)], cytoplasmic (Gpd1)
2. Oleoyl-CoA + Glycerol 3-phosphate => Coenzyme A + LysoPA(18:1(9Z)/0:0); catalysed by Glycerol-3-phosphate acyltransferase (Gpam), glycerol-3-phosphate acyltransferase
3. LysoPA(18:1(9Z)/0:0) + Osbondoyl-CoA => PA(18:1(9Z)/22:5(4Z,7Z,10Z,13Z,16Z)) + Coenzyme A; catalysed by 1-Acyl-sn-glycerol-3-phosphate acyltransferase epsilon (Agpat5)
4. Cytidine triphosphate + PA(18:1(9Z)/22:5(4Z,7Z,10Z,13Z,16Z)) => Pyrophosphate + CDP-DG(18:1(9Z)/22:5(4Z,7Z,10Z,13Z,16Z)); catalysed by Phosphatidate cytidylyltransferase 2 (Cds2)
5. CDP-DG(18:1(9Z)/22:5(4Z,7Z,10Z,13Z,16Z)) + Glycerol 3-phosphate => PGP(18:1(9Z)/22:5(4Z,7Z,10Z,13Z,16Z)) + Cytidine monophosphate; catalysed by CDP-diacylglycerol--glycerol-3-phosphate 3-phosphatidyltransferase, mitochondrial (Pgs1)

## Proteins
Glycerol-3-phosphate dehydrogenase [NAD(+)], cytoplasmic (Gpd1, P13707); Glycerol-3-phosphate dehydrogenase [NAD(+)], cytoplasmic (Gpd1, Q5DTS5); 1-Acyl-sn-glycerol-3-phosphate acyltransferase epsilon (Agpat5, Q9D1E8); 1-acyl-sn-glycerol-3-phosphate acyltransferase epsilon (Agpat5, Q8CGN6); Phosphatidate cytidylyltransferase 2 (Cds2, Q99L43); Phosphatidate cytidylyltransferase 2 (Cds2, Q6NSU1); CDP-diacylglycerol--glycerol-3-phosphate 3-phosphatidyltransferase, mitochondrial (Pgs1, Q8BHF7); CDP-diacylglycerol--glycerol-3-phosphate 3-phosphatidyltransferase, mitochondrial (Pgs1, Q8R4R7); Phosphatidylglycerophosphatase and protein-tyrosine phosphatase 1 (Ptpmt1, Q66GT5); Phosphatidylglycerophosphatase and protein-tyrosine phosphatase 1 (Ptpmt1, Q9D622); Glycerol-3-phosphate acyltransferase; Cardiolipin synthase

## Genes in the diagram
Gpam, Crls1

## Metabolites
CDP-DG(18:1(9Z)/16:0); CDP-DG(18:1(9Z)/22:5(4Z,7Z,10Z,13Z,16Z)); Coenzyme A; Cytidine monophosphate; Cytidine triphosphate; Dihydroxyacetone phosphate; Glycerol 3-phosphate; Hydrogen Ion; LysoPA(18:1(9Z)/0:0); NAD; NADH; Oleoyl-CoA; Osbondoyl-CoA; PA(18:1(9Z)/22:5(4Z,7Z,10Z,13Z,16Z)); PG(16:0/16:0); PGP(18:1(9Z)/22:5(4Z,7Z,10Z,13Z,16Z)); Phosphate; Pyrophosphate; Water